Cardiolipin Biosynthesis CL(22:5(7Z,10Z,13Z,16Z,19Z)/18:4(6Z,9Z,12Z,15Z)/22:5(4Z,7Z,10Z,13Z,16Z)/14:0) (SMP0327500)

Organism: Mus musculus
Category: Metabolite Pathway / Metabolic

Summary
Cardiolipin (CL) is an important component of the inner mitochondrial membrane where it constitutes about 20% of the total lipid composition. It is essential for the optimal function of numerous enzymes that are involved in mitochondrial energy metabolism (Wikipedia). Cardiolipin biosynthesis occurs mainly in the mitochondria, but there also exists an alternative synthesis route for CDP-diacylglycerol that takes place in the endoplasmic reticulum. This second route may supplement this pathway. All membrane-localized enzymes are coloured dark green in the image. First, dihydroxyacetone phosphate (or glycerone phosphate) from glycolysis is used by the cytosolic enzyme glycerol-3-phosphate dehydrogenase [NAD(+)] to synthesize sn-glycerol 3-phosphate. Second, the mitochondrial outer membrane enzyme glycerol-3-phosphate acyltransferase esterifies an acyl-group to the sn-1 position of sn-glycerol 3-phosphate to form 1-acyl-sn-glycerol 3-phosphate (lysophosphatidic acid or LPA). Third, the enzyme 1-acyl-sn-glycerol-3-phosphate acyltransferase converts LPA into phosphatidic acid (PA or 1,2-diacyl-sn-glycerol 3-phosphate) by esterifying an acyl-group to the sn-2 position of the glycerol backbone. PA is then transferred to the inner mitochondrial membrane to continue cardiolipin synthesis. Fourth, magnesium-dependent phosphatidate cytidylyltransferase catalyzes the conversion of PA into CDP-diacylglycerol. Fifth, CDP-diacylglycerol--glycerol-3-phosphate 3-phosphatidyltransferase synthesizes phosphatidylglycerophosphate (PGP). Sixth, phosphatidylglycerophosphatase and protein-tyrosine phosphatase dephosphorylates PGP to form phosphatidylglycerol (PG). Last, cardiolipin synthase catalyzes the synthesis of cardiolipin by transferring a phosphatidyl group from a second CDP-diacylglycerol to PG. It requires a divalent metal cation cofactor.

References
PMID 3027100, PMID 3755721, PMID 3015943, PMID 1721057, PMID 16682971, PMID 16141072